iFF708 (Sophlechim/Modelagem-in-silico-de-plataformas-microbianas-em-escala-gen-mica): NAD biosynthesis
Organism: Saccharomyces cerevisiae S288C
14 reactions and 8 genes.

reaction | equation | compartment | EC | gene rule | PMID
Aspartate oxidase | FAD_C27H33N9O15P2 [mitochondrion] + L-aspartate_C4H7NO4 [cytosol] -> FADH2_C27H35N9O15P2 [mitochondrion] + iminoaspartate_C4H5NO4 [cytosol] | several | 1.4.3.- | - | -
Quinolate synthase | glycerone phosphate_C3H7O6P + iminoaspartate_C4H5NO4 -> phosphate_H3O4P + quinolinate_C7H5NO4 | cytosol | 1.4.3.16 | - | -
Purine-nucleoside phosphorylase | phosphate_H3O4P + guanosine_C10H13N5O5 <-> alpha-D-ribose 1-phosphate_C5H11O8P + guanine_C5H5N5O | cytosol | 2.4.2.1 | - | -
Purine-nucleoside phosphorylase | adenosine_C10H13N5O4 + phosphate_H3O4P <-> adenine_C5H5N5 + alpha-D-ribose 1-phosphate_C5H11O8P | cytosol | 2.4.2.1 | - | -
Nicotinate-nucleotide pyrophosphorylase [carboxylating] | 5-phospho-alpha-D-ribose 1-diphosphate_C5H13O14P3 + quinolinate_C7H5NO4 -> diphosphate_H4O7P2 + nicotinate D-ribonucleotide_C11H14NO9P + CO2_CO2 | cytosol | 2.4.2.19 | BNA6 [YFR047C] | -
Nicotinamide-nucleotide adenylyltransferase 1 | nicotinate D-ribonucleotide_C11H14NO9P + ATP_C10H16N5O13P3 -> diphosphate_H4O7P2 + deamido-NAD(+)_C21H26N6O15P2 | cytosol | 2.7.7.1 | NMA1 [YLR328W] | -
Glutamine-dependent NAD(+) synthetase | deamido-NAD(+)_C21H26N6O15P2 + NH3_H3N + ATP_C10H16N5O13P3 -> diphosphate_H4O7P2 + NAD(+)_C21H27N7O14P2 + AMP_C10H14N5O7P | cytosol | 6.3.5.1 | QNS1 [YHR074W] | -
NADH kinase POS5, mitochondrial | NAD(+)_C21H27N7O14P2 + ATP_C10H16N5O13P3 -> NADP(+)_C21H28N7O17P3 + ADP_C10H15N5O10P2 | cytosol | 2.7.1.86 | POS5 [YPL188W] | -
NADP phosphatase | NADP(+)_C21H28N7O17P3 -> phosphate_H3O4P + NAD(+)_C21H27N7O14P2 | cytosol | 3.1.2.- | - | -
ATP-NADH kinase | NAD(+)_C21H27N7O14P2 + ATP_C10H16N5O13P3 -> NADP(+)_C21H28N7O17P3 + ADP_C10H15N5O10P2 | cytosol | 2.7.1.- | YEF1 [YEL041W] | -
NAD+ nucleosidase | NAD(+)_C21H27N7O14P2 -> 5-deoxy-D-ribofuranos-5-yl-ADP_C15H23N5O14P2 + nicotinamide_C6H6N2O | cytosol | 3.2.2.5 | - | -
Nicotinamidase | nicotinamide_C6H6N2O <-> NH3_H3N + nicotinate_C6H5NO2 | cytosol | 3.5.1.19 | PNC1 [YGL037C] | -
Nicotinate phosphoribosyltransferase | 5-phospho-alpha-D-ribose 1-diphosphate_C5H13O14P3 + nicotinate_C6H5NO2 -> diphosphate_H4O7P2 + nicotinate D-ribonucleotide_C11H14NO9P | cytosol | 2.4.2.11 | NPT1 [YOR209C] | -
NAD(+) kinase | NAD(+)_C21H27N7O14P2 + ATP_C10H16N5O13P3 -> NADP(+)_C21H28N7O17P3 + ADP_C10H15N5O10P2 | cytosol | 2.7.1.23 | UTR1 [YJR049C] | -

Genes: POS5, QNS1, NPT1, YEF1, PNC1, UTR1, NMA1, BNA6